Cardiolipin Biosynthesis CL(11:0/16:0/17:0/23:0) (PW186357)

Organism: Homo sapiens
Category: Metabolic

Summary:
Cardiolipin (CL) is an important component of the inner mitochondrial membrane where it constitutes about 20% of the total lipid composition. It is essential for the optimal function of numerous enzymes that are involved in mitochondrial energy metabolism (Wikipedia). Cardiolipin biosynthesis occurs mainly in the mitochondria, but there also exists an alternative synthesis route for CDP-diacylglycerol that takes place in the endoplasmic reticulum. This second route may supplement this pathway. All membrane-localized enzymes are coloured dark green in the image. First, dihydroxyacetone phosphate (or glycerone phosphate) from glycolysis is used by the cytosolic enzyme glycerol-3-phosphate dehydrogenase [NAD(+)] to synthesize sn-glycerol 3-phosphate. Second, the mitochondrial outer membrane enzyme glycerol-3-phosphate acyltransferase esterifies an acyl-group to the sn-1 position of sn-glycerol 3-phosphate to form 1-acyl-sn-glycerol 3-phosphate (lysophosphatidic acid or LPA). Third, the enzyme 1-acyl-sn-glycerol-3-phosphate acyltransferase converts LPA into phosphatidic acid (PA or 1,2-diacyl-sn-glycerol 3-phosphate) by esterifying an acyl-group to the sn-2 position of the glycerol backbone. PA is then transferred to the inner mitochondrial membrane to continue cardiolipin synthesis. Fourth, magnesium-dependent phosphatidate cytidylyltransferase catalyzes the conversion of PA into CDP-diacylglycerol. Fifth, CDP-diacylglycerol--glycerol-3-phosphate 3-phosphatidyltransferase synthesizes phosphatidylglycerophosphate (PGP). Sixth, phosphatidylglycerophosphatase and protein-tyrosine phosphatase dephosphorylates PGP to form phosphatidylglycerol (PG). Last, cardiolipin synthase catalyzes the synthesis of cardiolipin by transferring a phosphatidyl group from a second CDP-diacylglycerol to PG. It requires a divalent metal cation cofactor.

References:
PMID 16678169, PMID 21173190, PMID 22409430, PMID 18238778, PMID 16460752